Selenocompound metabolism in Thermotoga thermarum DSM 5069
Subsystem of Path2Models BMID000000140813, a genome-scale metabolic model of Thermotoga thermarum DSM 5069. It holds 5 reactions and 4 genes.
The model assigns no subsystems; reactions are grouped by the KEGG pathway of their KEGG reaction, so a group may be only a fragment of its pathway. Arrows are two-way because the pipeline did not curate directions.

- 2 H(+) + 3 H2O + 3 NADP(+) + hydrogen selenide <-> 5 H(+) + selenous acid + 3 NADPH in the intracellular. Hydrogen selenide:NADP+ oxidoreductase (EC 1.8.1.2, 1.8.1.9), encoded by Theth_1199. KEGG R03596.
- diphosphate(3-) + AMP + Sem-tRNA(Met) <-> L-selenomethionine + ATP + tRNA(Met) in the intracellular. Selenomethionine:tRNAMet ligase (AMP-forming) (EC 6.1.1.10), encoded by Theth_0187. KEGG R04773.
- 5 H(+) + L-selenomethionine + tetrahydropteroyltri-L-glutamate(4-) <-> 5 H(+) + selenohomocysteine + 5-methyltetrahydropteroyltri-L-glutamate(4-) in the intracellular. 5-methyltetrahydropteroyltri-L-glutamate:L-selenohomocysteine Se-methyltransferase (EC 2.1.1.13, 2.1.1.14), encoded by Theth_0531. KEGG R09365.
- 2 H(+) + NH4(+) + pyruvate + selenohomocysteine <-> 2 H(+) + L-selenocystathionine + H2O in the intracellular. Selenocystathionine L-homocysteine-lyase (deaminating) (EC 4.4.1.8), encoded by Theth_1508. KEGG R04941.
- 2 H2O + 2 NADP(+) + methylselenol <-> 2 H(+) + Methylselenic acid + 2 NADPH in the intracellular. methaneselenol:NADP+ oxidoreductase (EC 1.8.1.9), encoded by Theth_1199. KEGG R09372.